SRR9205705.asm1 (Gibbons-Lab/2021_microbiome_course_data): Metabolite Repair
Organism: an organism or community that the file does not name
8 reactions and 1 gene.
The model file names no subsystems; reactions are grouped by the subsystem or pathway that their identifiers have in BiGG, VMH, KEGG or MetaCyc, so a group may be only a fragment of its pathway.

reaction | equation | compartment | EC | gene rule | PMID
NADHHR: NADH hydratase | H2O + NADH -> (R)-NADHX | cytosol | - | k141_66_213 (can also be spontaneous) | -
NADHXE: NADHX epimerase | Adenosine 5'-(3-{5-[(2S)-5-carbamoyl-2-hydroxy-3,4-dihydropyridin-1-yl]-5-deoxy-?-D-ribofuranosyl} dihydrogen diphosphate) <-> (R)-NADHX | cytosol | - | - | -
NADHHS: NADH hydratase | H2O + NADH -> Adenosine 5'-(3-{5-[(2S)-5-carbamoyl-2-hydroxy-3,4-dihydropyridin-1-yl]-5-deoxy-?-D-ribofuranosyl} dihydrogen diphosphate) | cytosol | - | k141_66_213 (can also be spontaneous) | -
NADHXD: NADHX dehydratase | ADP + Adenosine 5'-(3-{5-[(2S)-5-carbamoyl-2-hydroxy-3,4-dihydropyridin-1-yl]-5-deoxy-?-D-ribofuranosyl} dihydrogen diphosphate) -> AMP + H+ + NADH + Phosphate | cytosol | - | - | -
NADPHHR: NADPH hydratase | H2O + NADPH -> (R)-NADPHX | cytosol | - | k141_66_213 (can also be spontaneous) | -
NADPHXE: NADPHX epimerase | (R)-NADPHX <-> (S)-NADPHX | cytosol | - | - | -
NADPHXD: NADPHX dehydratase | ADP + (S)-NADPHX -> AMP + H+ + NADPH + Phosphate | cytosol | - | - | -
NADPHHS: NADPH hydratase | H2O + NADPH -> (S)-NADPHX | cytosol | - | k141_66_213 (can also be spontaneous) | -